A KEGG organism pathway
Organism: Burkholderia sp. FERM BP-3421 (Prokaryotes > Bacteria > Betaproteobacteria > Burkholderia)
Derived from the reference map by orthology, which does not show that the pathway is active here.
Only part of this genome's gene assignments is listed here.

[Reactions]
* D-Glucuronolactone <=> D-Glucarate. D-Glucuronolactone + NAD+ + 2 H2O <=> D-Glucarate + NADH + H+ (R02957, EC 1.2.1.3). Catalysed by aldehyde dehydrogenase (NAD+): Bsp3421_000473.
* 2,5-Dioxopentanoate <=> 2-Oxoglutarate. 2,5-Dioxopentanoate + NADP+ + H2O <=> 2-Oxoglutarate + NADPH + H+ (R00264, EC 1.2.1.3). Catalysed by aldehyde dehydrogenase (NAD+): Bsp3421_000473.

This pathway is Ascorbate and aldarate metabolism - Burkholderia sp. FERM BP-3421.
KEGG pathway burf00053
Class: Metabolism > Carbohydrate metabolism
